Oxidative Phosphorylation in Escherichia coli str. K-12 substr. MG1655
Subsystem of m9-EX_glcn_e:10.0-EX_tyr__L_e:15.0Context_Model (extrevaro/e-merlin), a genome-scale metabolic model of Escherichia coli str. K-12 substr. MG1655. It holds 14 reactions and 37 genes.
The model file names no subsystems; reactions are grouped by the subsystem or pathway that their identifiers have in BiGG, VMH, KEGG or MetaCyc, so a group may be only a fragment of its pathway.

1. ATP synthase (four protons for one ATP) (periplasm) (ATPS4rpp), EC 3.6.3.14
   ADP C10H12N5O10P2 [cytosol] + Phosphate [cytosol] + 4 H+ [periplasm] ⇌ ATP C10H12N5O13P3 [cytosol] + 3 H+ [cytosol] + H2O [cytosol]
   Genes: (atpC [b3731] and atpD [b3732] and atpG [b3733] and atpA [b3734] and atpH [b3735] and atpF [b3736] and atpE [b3737] and atpB [b3738]) or (atpC [b3731] and atpD [b3732] and atpG [b3733] and atpA [b3734] and atpH [b3735] and atpF [b3736] and atpE [b3737] and atpB [b3738] and atpI [b3739])

2. Cytochrome oxidase bd (ubiquinol-8: 2 protons) (periplasm) (CYTBDpp)
   2 H+ [cytosol] + 0.5 O2 [cytosol] + Ubiquinol-8 [cytosol] → H2O [cytosol] + Ubiquinone-8 [cytosol] + 2 H+ [periplasm]
   Genes: (cydA [b0733] and cydB [b0734]) or (appC [b0978] and appB [b0979])

3. Cytochrome oxidase bo3 (ubiquinol-8: 4 protons) (periplasm) (CYTBO3_4pp)
   4 H+ [cytosol] + 0.5 O2 [cytosol] + Ubiquinol-8 [cytosol] → H2O [cytosol] + Ubiquinone-8 [cytosol] + 4 H+ [periplasm]
   Genes: cyoD [b0429] and cyoC [b0430] and cyoB [b0431] and cyoA [b0432]

4. Formate dehydrogenase (quinone-8) (periplasm) (FDH4pp)
   2 H+ [cytosol] + Ubiquinone-8 [cytosol] + Formate [periplasm] → Ubiquinol-8 [cytosol] + CO2 [periplasm] + H+ [periplasm]
   Genes: (fdnG [b1474] and fdnH [b1475] and fdnI [b1476]) or (fdoI [b3892] and fdoH [b3893] and fdoG [b3894])

5. NADH dehydrogenase (ubiquinone-8 ) (NADH5)
   H+ + NADH + Ubiquinone-8 → NAD+ + Ubiquinol-8  (cytosol)
   Genes: ndh [b1109]

6. NADH dehydrogenase (demethylmenaquinone-8 & 0 protons) (NADH9)
   2-Demethylmenaquinone 8 + H+ + NADH → 2-Demethylmenaquinol 8 + NAD+  (cytosol)
   Genes: ndh [b1109]

7. Nitrate reductase (Ubiquinol-8) (periplasm) (NO3R1pp)
   2 H+ [cytosol] + Nitrate [cytosol] + Ubiquinol-8 [cytosol] → H2O [cytosol] + Nitrite [cytosol] + Ubiquinone-8 [cytosol] + 2 H+ [periplasm]
   Genes: (narG [b1224] and narH [b1225] and narJ [b1226] and narI [b1227]) or (narV [b1465] and narW [b1466] and narY [b1467] and narZ [b1468])

8. Nitrite Reductase (NADH) (NTRIR2x), EC 1.7.1.15, 1.7.1.4
   5 H+ + 3 NADH + Nitrite → 2 H2O + 3 NAD+ + Ammonium  (cytosol)
   Genes: nirB [b3365] and nirD [b3366]

9. Polyphosphate kinase (PPK2)
   ATP C10H12N5O13P3 + Diphosphate ⇌ ADP C10H12N5O10P2 + Inorganic triphosphate  (cytosol)
   Genes: ppk [b2501]

10. Polyphosphate kinase (PPK)
   ATP C10H12N5O13P3 + Phosphate ⇌ ADP C10H12N5O10P2 + Diphosphate  (cytosol)
   Genes: ppk [b2501]

11. NAD(P) transhydrogenase (periplasm) (THD2pp), EC 1.6.1.1
   NADH [cytosol] + NADP+ [cytosol] + 2 H+ [periplasm] → 2 H+ [cytosol] + NAD+ [cytosol] + NADPH [cytosol]
   Genes: pntB [b1602] and pntA [b1603]

12. Formate Dehydrogenase (menaquinone-8) (periplasm) (FDH5pp)
   2 H+ [cytosol] + Menaquinone 8 [cytosol] + Formate [periplasm] → Menaquinol 8 [cytosol] + CO2 [periplasm] + H+ [periplasm]
   Genes: (fdnG [b1474] and fdnH [b1475] and fdnI [b1476]) or (fdoI [b3892] and fdoH [b3893] and fdoG [b3894])

13. Nitrate reductase (Menaquinol-8) (periplasm) (NO3R2pp)
   2 H+ [cytosol] + Menaquinol 8 [cytosol] + Nitrate [cytosol] → H2O [cytosol] + Menaquinone 8 [cytosol] + Nitrite [cytosol] + 2 H+ [periplasm]
   Genes: (narG [b1224] and narH [b1225] and narJ [b1226] and narI [b1227]) or (narV [b1465] and narW [b1466] and narY [b1467] and narZ [b1468])

14. NADH dehydrogenase (menaquinone-8 & 0 protons) (NADH10)
   H+ + Menaquinone 8 + NADH → Menaquinol 8 + NAD+  (cytosol)
   Genes: ndh [b1109]

Genes: atpC, atpD, atpG, atpA, atpH, atpF, atpE, atpB, atpI, cydA, cydB, appC, appB, cyoD, cyoC, cyoB, cyoA, fdnG, fdnH, fdnI, fdoI, fdoH, fdoG, ndh, narG, narH, narJ, narI, narV, narW, narY, narZ, nirB, nirD, ppk, pntB, pntA